Pathway: Pentose phosphate pathway - Prochlorococcus marinus NATL1A
KEGG pathway pme00030
Organism: Prochlorococcus marinus NATL1A (Prokaryotes > Bacteria > Cyanobacteriota > Prochlorococcus)
Genes are placed on KEGG's reference pathway by orthology. The organism may not use every step.
Class: Metabolism > Carbohydrate metabolism

Pentose phosphate pathway (Pentose phosphate cycle) (module M00004, complete in this genome)
1. beta-D-Glucose 6-phosphate => D-Glucono-1,5-lactone 6-phosphate. beta-D-Glucose 6-phosphate + NADP+ <=> D-Glucono-1,5-lactone 6-phosphate + NADPH + H+ (R02736, EC 1.1.1.363, 1.1.1.49). Catalysed by glucose-6-phosphate 1-dehydrogenase: zwf (NATL1_15091). Alternatively: beta-D-Glucose 6-phosphate + NAD+ <=> D-Glucono-1,5-lactone 6-phosphate + NADH + H+ (R10907, EC 1.1.1.363). Catalysed by glucose-6-phosphate 1-dehydrogenase: zwf.
2. D-Glucono-1,5-lactone 6-phosphate => 6-Phospho-D-gluconate. D-Glucono-1,5-lactone 6-phosphate + H2O <=> 6-Phospho-D-gluconate (R02035, EC 3.1.1.31). Catalysed by 6-phosphogluconolactonase: NATL1_08091.
3. 6-Phospho-D-gluconate => D-Ribulose 5-phosphate. 6-Phospho-D-gluconate + NADP+ <=> D-Ribulose 5-phosphate + CO2 + NADPH + H+ (R01528, EC 1.1.1.44). Catalysed by 6-phosphogluconate dehydrogenase: gnd (NATL1_08081). Alternatively: 6-Phospho-D-gluconate + NAD+ <=> D-Ribulose 5-phosphate + CO2 + NADH + H+ (R10221, EC 1.1.1.343). Catalysed by 6-phosphogluconate dehydrogenase: gnd.
4. D-Ribulose 5-phosphate <=> D-Xylulose 5-phosphate (R01529, EC 5.1.3.1). Catalysed by ribulose-phosphate 3-epimerase: rpe (NATL1_08041).
5. From the product of step 3: D-Ribulose 5-phosphate <=> D-Ribose 5-phosphate. D-Ribose 5-phosphate <=> D-Ribulose 5-phosphate (R01056, EC 5.3.1.6). Catalysed by ribose 5-phosphate isomerase A: rpiA (NATL1_18901).
6. D-Ribose 5-phosphate + D-Xylulose 5-phosphate <=> Sedoheptulose 7-phosphate + D-Glyceraldehyde 3-phosphate. Sedoheptulose 7-phosphate + D-Glyceraldehyde 3-phosphate <=> D-Ribose 5-phosphate + D-Xylulose 5-phosphate (R01641, EC 2.2.1.1). Catalysed by transketolase: tktA (NATL1_20621).
7. Sedoheptulose 7-phosphate + D-Glyceraldehyde 3-phosphate <=> D-Erythrose 4-phosphate + D-Fructose 6-phosphate (R08575, EC 2.2.1.2). Catalysed by transaldolase: tal (NATL1_05761).
8. D-Erythrose 4-phosphate + D-Xylulose 5-phosphate <=> D-Fructose 6-phosphate + D-Glyceraldehyde 3-phosphate. D-Fructose 6-phosphate + D-Glyceraldehyde 3-phosphate <=> D-Erythrose 4-phosphate + D-Xylulose 5-phosphate (R01067, EC 2.2.1.1). Catalysed by transketolase: tktA.
9. D-Fructose 6-phosphate <=> alpha-D-Glucose 6-phosphate. alpha-D-Glucose 6-phosphate <=> D-Fructose 6-phosphate (R13199, EC 5.3.1.9). Catalysed by glucose-6-phosphate isomerase: pgi (NATL1_09931).
10. alpha-D-Glucose 6-phosphate <=> beta-D-Glucose 6-phosphate (R02739, EC 5.3.1.9). Catalysed by glucose-6-phosphate isomerase: pgi.

Further reactions
- D-Fructose 1,6-bisphosphate <=> D-Glyceraldehyde 3-phosphate. D-Fructose 1,6-bisphosphate <=> Glycerone phosphate + D-Glyceraldehyde 3-phosphate (R01068, EC 4.1.2.13). Catalysed by fructose-bisphosphate aldolase, class I: NATL1_08201.
- 2-Dehydro-3-deoxy-6-phospho-D-gluconate <=> D-Glyceraldehyde 3-phosphate + Pyruvate (R05605, EC 4.1.2.14). Catalysed by 2-dehydro-3-deoxyphosphogluconate aldolase / (4S)-4-hydroxy-2-oxoglutarate aldolase: eda (NATL1_03051).
- D-Ribose 5-phosphate <=> 5-Phospho-alpha-D-ribose 1-diphosphate. ATP + D-Ribose 5-phosphate <=> AMP + 5-Phospho-alpha-D-ribose 1-diphosphate (R01049, EC 2.7.6.1). Catalysed by ribose-phosphate pyrophosphokinase: prsA (NATL1_15031).
- D-Fructose 1,6-bisphosphate => D-Fructose 6-phosphate. D-Fructose 1,6-bisphosphate + H2O <=> D-Fructose 6-phosphate + Orthophosphate (R00762, EC 3.1.3.11). Catalysed by fructose-1,6-bisphosphatase II / sedoheptulose-1,7-bisphosphatase: glpX (NATL1_08051).
- alpha-D-Glucose 6-phosphate <=> beta-D-Fructose 6-phosphate (R02740, EC 5.3.1.9). Catalysed by glucose-6-phosphate isomerase: pgi.
- D-Ribose <=> D-Ribose 5-phosphate. ATP + D-Ribose <=> ADP + D-Ribose 5-phosphate (R01051, EC 2.7.1.15). Catalysed by ribokinase: NATL1_15431.
- alpha-D-Ribose 1-phosphate <=> D-Ribose 5-phosphate (R01057, EC 5.4.2.2). Catalysed by phosphoglucomutase: pgm (NATL1_01411).
- 2-Deoxy-D-ribose 5-phosphate <=> D-Glyceraldehyde 3-phosphate. 2-Deoxy-D-ribose 5-phosphate <=> D-Glyceraldehyde 3-phosphate + Acetaldehyde (R01066, EC 4.1.2.4). Catalysed by deoxyribose-phosphate aldolase: deoC (NATL1_04511).
- Deoxyribose <=> 2-Deoxy-D-ribose 5-phosphate. 2-Deoxy-D-ribose 5-phosphate + ADP <=> Deoxyribose + ATP (R02750, EC 2.7.1.15). Catalysed by ribokinase: NATL1_15431.

Modules complete in this genome
- Pentose phosphate pathway (Pentose phosphate cycle) (M00004)
- PRPP biosynthesis, ribose-5P => PRPP (M00005)
- Pentose phosphate pathway, oxidative phase, glucose-6P => ribulose-5P (M00006)
- Pentose phosphate pathway, non-oxidative phase, fructose-6P => ribose-5P (M00007)
